One subsystem of GCA_000024265.1 (dienerlab/2026_strain_course), a genome-scale metabolic model of an organism or community that the file does not name: 19 reactions and 2 genes.

- H2O + O2 + Tryptamine -> H2O2 + NH3 + Indoleacetaldehyde in the cytosol. Tryptamine:oxygen oxidoreductase(deaminating)(flavin-containing) (EC 1.4.3.4), encoded by CP001726_1_1723. KEGG R02173; MetaNetX MNXR104952.
- H2O + O2 + Tyramine -> H2O2 + NH3 + 4-Hydroxyphenylacetaldehyde in the cytosol. Tyramine:oxygen oxidoreductase(deaminating)(flavin-containing) (EC 1.4.3.4), encoded by CP001726_1_1723. KEGG R02382; MetaNetX MNXR104996.
- H2O + NAD + 4-Hydroxyphenylacetaldehyde <-> 2 H+ + NADH + 4-Hydroxyphenylacetate in the cytosol. 4-Hydroxyphenylacetaldehyde:NAD+ oxidoreductase (EC 1.2.1.29), encoded by CP001726_1_1834. MetaNetX MNXR95004.
- H2O + O2 + Aminoacetone -> H2O2 + NH3 + 2-Oxopropanal in the cytosol. Aminoacetone:oxygen oxidoreductase(deaminating)(flavin-containing) (EC 1.4.3.4), encoded by CP001726_1_1723. KEGG R02529; MetaNetX MNXR95149.
- H2O + O2 + Arterenol -> H2O2 + NH3 + 3,4-Dihydroxymandelaldehyde in the cytosol. 4-[(1R)-2-Amino-1-hydroxyethyl]-1,2-benzenediol:oxygen oxidoreductase(deaminating)(flavin-containing) (EC 1.4.3.4), encoded by CP001726_1_1723. KEGG R02532; MetaNetX MNXR94988.
- H2O + O2 + Phenethylamine -> H2O2 + NH3 + alpha-Tolualdehyde in the cytosol. Phenethylamine:oxygen oxidoreductase (deaminating) (EC 1.4.3.4), encoded by CP001726_1_1723. KEGG R02613; MetaNetX MNXR102461.
- H2O + O2 + Serotonin -> H2O2 + NH3 + 5-Hydroxyindoleacetaldehyde in the cytosol. 5-Hydroxytryptamine:oxygen oxidoreductase(deaminating)(flavin-containing) (EC 1.4.3.4), encoded by CP001726_1_1723. KEGG R02908; MetaNetX MNXR95082.
- H2O + O2 + L-Adrenaline -> H2O2 + Methanamine + 3,4-Dihydroxymandelaldehyde in the cytosol. 4-[(1R)-1-Hydroxy-2-(methylamino)ethyl]-1,2-benzenediol:oxygen oxidoreductase(deaminating)(flavin-containing) (EC 1.4.3.4), encoded by CP001726_1_1723. KEGG R02919; MetaNetX MNXR107825.
- H2O + O2 + N-Acetylputrescine -> H2O2 + NH3 + N4-Acetylaminobutanal in the cytosol. N-Acetylputrescine:oxygen oxidoreductase(deaminating)(flavin-containing) (EC 1.4.3.4), encoded by CP001726_1_1723. KEGG R04025; MetaNetX MNXR95900.
- H2O + O2 + Dopamine -> H2O2 + NH3 + Protocatechuatealdehyde in the cytosol. 4-(2-Aminoethyl)-1,2-benzenediol:oxygen oxidoreductase(deaminating)(flavin-containing) (EC 1.4.3.4), encoded by CP001726_1_1723. KEGG R04300; MetaNetX MNXR94989.
- H2O + O2 + 3-Methylhistamine -> H2O2 + NH3 + Methylimidazoleacetaldehyde in the cytosol. N-Methylhistamine:oxygen oxidoreductase (deaminating) (copper-containing) (EC 1.4.3.4), encoded by CP001726_1_1723. KEGG R04674; MetaNetX MNXR109037.
- H2O + O2 + 3-Methoxytyramine -> H2O2 + NH3 + 3-Methoxy-4-hydroxyphenylacetaldehyde in the cytosol. 3-Methoxytyramine:oxygen oxidoreductase (deaminating) (copper-containing) (EC 1.4.3.4), encoded by CP001726_1_1723. KEGG R04890; MetaNetX MNXR94931.
- H2O + O2 + L-Normetanephrine -> H2O2 + NH3 + 3-Methoxy-4-hydroxyphenylglycolaldehyde in the cytosol. L-Normetanephrine:oxygen oxidoreductase (deaminating) (copper-containing) (EC 1.4.3.4), encoded by CP001726_1_1723. KEGG R04893; MetaNetX MNXR109198.
- H2O + O2 + L-Metanephrine -> H2O2 + Methanamine + 3-Methoxy-4-hydroxyphenylglycolaldehyde in the cytosol. L-Metanephrine:oxygen oxidoreductase (deaminating) (flavin-containing) (EC 1.4.3.4), encoded by CP001726_1_1723. KEGG R04894; MetaNetX MNXR109199.
- O2 + 3-Hydroxykynurenamine -> H2O2 + NH3 + Quinoline-4,8-diol in the cytosol. 3-Hydroxykynurenamine:oxygen oxidoreductase(deaminating)(flavin-containing) (EC 1.4.3.4), encoded by CP001726_1_1723. KEGG R04907; MetaNetX MNXR94907.
- O2 + 5-Hydroxykynurenamine -> H2O2 + NH3 + Quinoline-4,6-diol in the cytosol. 5-Hydroxykynurenamine:oxygen oxidoreductase(deaminating)(flavin-containing) (EC 1.4.3.4), encoded by CP001726_1_1723.
- H2O + O2 + Didemethylcitalopram -> H2O2 + NH3 + Citalopram aldehyde in the cytosol. didemethylcitalopram:oxygen oxidoreductase(deaminating)(flavin-containing) (EC 1.4.3.4), encoded by CP001726_1_1723. KEGG R08348; MetaNetX MNXR97217.
- H2O + O2 + Citalopram -> H2O2 + Citalopram aldehyde + (CH3)2NH in the cytosol. Citalopram:oxygen oxidoreductase(deaminating)(flavin-containing) (EC 1.4.3.4), encoded by CP001726_1_1723. KEGG R08346; MetaNetX MNXR111897.
- H2O + O2 + Demethylcitalopram -> H2O2 + Methanamine + Citalopram aldehyde in the cytosol. Demethylcitalopram:oxygen oxidoreductase(deaminating)(flavin-containing) (EC 1.4.3.4), encoded by CP001726_1_1723. KEGG R08347; MetaNetX MNXR111898.

Subsystem: TYR-DEG-4HPAC